glycine cleavage in Stanieria cyanosphaera
Subsystem of Stanieria-Cyanosphaera (paromita98/RECONSTRUCTION-OF-GENOME-SCALE-METABOLIC-MODEL), a genome-scale metabolic model of Stanieria cyanosphaera. It holds 10 reactions and 3 genes.

reaction | equation | compartment | EC | gene rule | PMID
pyruvate:NAD+ 2-oxidoreductase (CoA-acetylating) | Pyruvate + NAD + CoA -> CO2 + NADH + Acetyl-CoA | cytosol | 1.8.1.4, 1.6.4.3 | NC_019748_1_4419370_4418018 | -
glycine synthase | NAD + Glycine + Tetrahydrofolate -> CO2 + NH3 + NADH + 5-10-Methylenetetrahydrofolate | cytosol | 1.4.4.2 | NC_019748_1_4458776_4461592 or NC_019748_1_1879413_1880489 or NC_019748_1_4419370_4418018 | -
Dihydrolipoamide:NAD+ oxidoreductase | NAD + Dihydrolipoamide <-> H+ + NADH + Lipoamide | cytosol | 1.8.1.4, 1.6.4.3 | NC_019748_1_4419370_4418018 | -
2-oxoadipate dehydrogenase complex | H+ + NAD + CoA + 2-Oxoadipate -> CO2 + NADH + Glutaryl-CoA | cytosol | 1.8.1.4, 1.6.4.3 | NC_019748_1_4419370_4418018 | -
S-Aminomethyldihydrolipoylprotein:(6S)-tetrahydrofolate aminomethyltransferase (ammonia-forming) | H2O + 5-10-Methenyltetrahydrofolate <-> H+ + 5-Formyltetrahydrofolate | cytosol | 2.1.2.10 | NC_019748_1_1879413_1880489 | -
2-Oxoglutarate dehydrogenase complex | NAD + 2-Oxoglutarate + CoA -> CO2 + NADH + Succinyl-CoA | cytosol | 1.8.1.4, 1.6.4.3 | NC_019748_1_4419370_4418018 | -
enzyme N6-(dihydrolipoyl)lysine:NAD+ oxidoreductase | NAD + Dihydrolipoamide-E <-> H+ + NADH + Enzyme N6-(lipoyl)lysine | cytosol | 1.8.1.4, 1.6.4.3 | NC_019748_1_4419370_4418018 | -
glycine:lipoylprotein oxidoreductase (decarboxylating and acceptor-aminomethylating) | H+ + Glycine + Lipoylprotein <-> CO2 + S-Aminomethyldihydrolipoylprotein | cytosol | 1.4.4.2 | NC_019748_1_4458776_4461592 | -
S-aminomethyldihydrolipoylprotein:(6S)-tetrahydrofolate aminomethyltransferase (ammonia-forming) | Tetrahydrofolate + S-Aminomethyldihydrolipoylprotein -> NH3 + 5-10-Methylenetetrahydrofolate + Dihydrolipolprotein | cytosol | 2.1.2.10 | NC_019748_1_1879413_1880489 | -
dihydrolipoylprotein:NAD+ oxidoreductase | NAD + Dihydrolipolprotein <-> H+ + NADH + Lipoylprotein | cytosol | 1.8.1.4, 1.6.4.3 | NC_019748_1_4419370_4418018 | -